# Cardiolipin Biosynthesis CL(i-13:0/i-13:0/i-14:0/a-17:0) (SMP0057353, PW058274)

Organism: Homo sapiens
Category: Disease

## Reactions
1. NADH + Dihydroxyacetone phosphate + Hydrogen Ion => NAD + Glycerol 3-phosphate; catalyst: Glycerol-3-phosphate dehydrogenase [NAD(+)], cytoplasmic (GPD1)
2. Isotridecanoyl-CoA + Glycerol 3-phosphate => Coenzyme A + LPA(i-13:0/0:0); catalyst: Glycerol-3-phosphate acyltransferase 1, mitochondrial (GPAM)
3. LPA(i-13:0/0:0) + Isotridecanoyl-CoA => Coenzyme A + PA(i-13:0/i-13:0); catalyst: 1-acyl-sn-glycerol-3-phosphate acyltransferase epsilon (AGPAT5)
4. Cytidine triphosphate + PA(i-13:0/i-13:0) => CDP-DG(i-13:0/i-13:0) + Pyrophosphate; catalyst: Phosphatidate cytidylyltransferase 2 (CDS2); EC 2.7.7.41
5. CDP-DG(i-13:0/i-13:0) + Glycerol 3-phosphate => Cytidine monophosphate + PGP(i-13:0/i-13:0); catalyst: CDP-diacylglycerol--glycerol-3-phosphate 3-phosphatidyltransferase, mitochondrial (PGS1); EC 2.7.8.5
6. Water + PGP(i-13:0/i-13:0) => Phosphate + PG(i-13:0/i-13:0); catalyst: Phosphatidylglycerophosphatase and protein-tyrosine phosphatase 1 (PTPMT1)
7. CDP-DG(i-14:0/a-17:0) + PG(i-13:0/i-13:0) => Cytidine monophosphate + CL(i-13:0/i-13:0/i-14:0/a-17:0); catalyst: Cardiolipin synthase (CRLS1)

## Linked pathways
Glycolysis via Dihydroxyacetone phosphate

## Proteins
Phosphatidate cytidylyltransferase 2 (CDS2, O95674); Cardiolipin synthase (CRLS1, Q9UJA2); CDP-diacylglycerol--glycerol-3-phosphate 3-phosphatidyltransferase, mitochondrial (PGS1, Q32NB8); Glycerol-3-phosphate acyltransferase 1, mitochondrial (GPAM, Q9HCL2); Glycerol-3-phosphate dehydrogenase [NAD(+)], cytoplasmic (GPD1, P21695); Phosphatidylglycerophosphatase and protein-tyrosine phosphatase 1 (PTPMT1, Q8WUK0); 1-acyl-sn-glycerol-3-phosphate acyltransferase epsilon (AGPAT5, Q9NUQ2)

## Metabolites
CDP-DG(i-13:0/i-13:0); CDP-DG(i-14:0/a-17:0); CL(i-13:0/i-13:0/i-14:0/a-17:0); Coenzyme A; Cytidine monophosphate; Cytidine triphosphate; Dihydroxyacetone phosphate; Glycerol 3-phosphate; Hydrogen Ion; Isotridecanoyl-CoA; LPA(i-13:0/0:0); NAD; NADH; PA(i-13:0/i-13:0); PG(i-13:0/i-13:0); PGP(i-13:0/i-13:0); Phosphate; Pyrophosphate; Water

## Summary
Cardiolipin (CL) is an important component of the inner mitochondrial membrane where it constitutes about 20% of the total lipid composition. It is essential for the optimal function of numerous enzymes that are involved in mitochondrial energy metabolism. (Wikipedia) Cardiolipin biosynthesis occurs mainly in the mitochondria, but there also exists an alternative synthesis route for CDP-diacylglycerol that takes place in the endoplasmic reticulum. This second route may supplement this pathway. All membrane-localized enzymes are coloured dark green in the image. First, dihydroxyacetone phosphate (or glycerone phosphate) from glycolysis is used by the cytosolic enzyme glycerol-3-phosphate dehydrogenase [NAD(+)] to synthesize sn-glycerol 3-phosphate. Second, the mitochondrial outer membrane enzyme glycerol-3-phosphate acyltransferase esterifies an acyl-group to the sn-1 position of sn-glycerol 3-phosphate to form 1-acyl-sn-glycerol 3-phosphate (lysophosphatidic acid or LPA). Third, the enzyme 1-acyl-sn-glycerol-3-phosphate acyltransferase converts LPA into phosphatidic acid (PA or 1,2-diacyl-sn-glycerol 3-phosphate) by esterifying an acyl-group to the sn-2 position of the glycerol backbone. PA is then transferred to the inner mitochondrial membrane to continue cardiolipin synthesis. Fourth, magnesium-dependent phosphatidate cytidylyltransferase catalyzes the conversion of PA into CDP-diacylglycerol. Fifth, CDP-diacylglycerol--glycerol-3-phosphate 3-phosphatidyltransferase synthesizes phosphatidylglycerophosphate (PGP). Sixth, phosphatidylglycerophosphatase and protein-tyrosine phosphatase dephosphorylates PGP to form phosphatidylglycerol (PG). Last, cardiolipin synthase catalyzes the synthesis of cardiolipin by transferring a phosphatidyl group from a second CDP-diacylglycerol to PG. It requires a divalent metal cation cofactor. Newly synthesized cardiolipins undergo remodeling, a process carried out by the enzyme tafazzin. A mutated tafazzin gene disrupts this post-synthetic remodeling and causes Barth syndrome (BTHS), an X-linked human disease (PMID: 16973164). BTHS patients seem to lack acyl specificity and consequently, many potential cardiolipin species can exist (PMID: 16226238).

## References
PMID 16678169, PMID 21173190, PMID 22409430, PMID 18238778, PMID 16460752, PMID 24549054, PMID 7772607, PMID 14702039, PMID 17974005